Biosynthesis of cofactors - Bacillus licheniformis DSM 13 = ATCC 14580 (part 2 of 2)
KEGG pathway bld01240
Organism: Bacillus licheniformis DSM 13 = ATCC 14580 (Prokaryotes > Bacteria > Bacilli > Bacillus)
The steps and any description are KEGG's general ones. This genome's genes are matched to them by orthology.

Molybdenum cofactor biosynthesis, GTP => molybdenum cofactor (module M00880, complete in this genome):
3) Precursor Z => Molybdopterin. Precursor Z + 2 Thiocarboxy-[sulfur-carrier protein] <=> Molybdopterin + 2 Sulfur-carrier protein (R09395, EC 2.8.1.12). Catalysed by molybdopterin synthase catalytic subunit: moaE (BLi01643).
4) Molybdopterin => Adenylated molybdopterin. ATP + Molybdopterin <=> Diphosphate + Adenylated molybdopterin (R09726, EC 2.7.7.75). Catalysed by molybdopterin adenylyltransferase: moaB (BLi03085).
5) Adenylated molybdopterin => Molybdoenzyme molybdenum cofactor. Adenylated molybdopterin + Molybdate <=> Molybdoenzyme molybdenum cofactor + AMP + H2O (R09735, EC 2.10.1.1). Catalysed by molybdopterin molybdotransferase: moeA (BLi01641).

Adenine ribonucleotide biosynthesis, IMP => ADP,ATP (module M00049, complete in this genome):
1) IMP => N6-(1,2-Dicarboxyethyl)-AMP. GTP + IMP + L-Aspartate <=> GDP + Orthophosphate + N6-(1,2-Dicarboxyethyl)-AMP (R01135, EC 6.3.4.4). Catalysed by adenylosuccinate synthase: purA (BLi04341).
2) N6-(1,2-Dicarboxyethyl)-AMP => AMP. N6-(1,2-Dicarboxyethyl)-AMP <=> Fumarate + AMP (R01083, EC 4.3.2.2). Catalysed by adenylosuccinate lyase: purB (BLi00695).
3) AMP => ADP. ATP + AMP <=> 2 ADP (R00127, EC 2.7.4.3). Catalysed by adenylate kinase: adk (BLi00154).
4) ADP => ATP. ATP + NDP <=> ADP + Nucleoside triphosphate (R00331, EC 2.7.4.6). Catalysed by nucleoside-diphosphate kinase: ndk.

C1-unit interconversion, prokaryotes (module M00140, complete in this genome):
1) Tetrahydrofolate => 5,10-Methylenetetrahydrofolate. 5,10-Methylenetetrahydrofolate + Glycine + H2O <=> Tetrahydrofolate + L-Serine (R00945, EC 2.1.2.1). Catalysed by glycine hydroxymethyltransferase: glyA (BLi03935).
2) 5,10-Methylenetetrahydrofolate <=> 5,10-Methenyltetrahydrofolate. 5,10-Methylenetetrahydrofolate + NADP+ <=> 5,10-Methenyltetrahydrofolate + NADPH (R01220, EC 1.5.1.5). Catalysed by methylenetetrahydrofolate dehydrogenase (NADP+) / methenyltetrahydrofolate cyclohydrolase: folD (BLi02602).
3) 5,10-Methenyltetrahydrofolate <=> 10-Formyltetrahydrofolate. 5,10-Methenyltetrahydrofolate + H2O <=> 10-Formyltetrahydrofolate + H+ (R01655, EC 3.5.4.9). Catalysed by methylenetetrahydrofolate dehydrogenase (NADP+) / methenyltetrahydrofolate cyclohydrolase: folD.
4) 10-Formyltetrahydrofolate => Tetrahydrofolate. Tetrahydrofolate + Formate + ATP <=> ADP + Orthophosphate + 10-Formyltetrahydrofolate (R00943, EC 6.3.4.3). Catalysed by formate--tetrahydrofolate ligase: fhs (BLi02328).

Lipoic acid biosynthesis, animals and bacteria, octanoyl-ACP => dihydrolipoyl-H => dihydrolipoyl-E2 (module M00883, complete in this genome):
1) Octanoyl-[acp] => [Glycine cleavage system H]-N6-octanoyl-L-lysine. Octanoyl-[acp] + Glycine cleavage system H <=> [Glycine cleavage system H]-N6-octanoyl-L-lysine + Acyl-carrier protein (R12428, EC 2.3.1.181). Catalysed by lipoyl(octanoyl) transferase: lipM (BLi02624).
2) [Glycine cleavage system H]-N6-octanoyl-L-lysine => Dihydrolipoylprotein. [Glycine cleavage system H]-N6-octanoyl-L-lysine + [Fe-S] cluster scaffold protein carrying a [4Fe-4S]2+ cluster + 2 S-Adenosyl-L-methionine + 2 Reduced [2Fe-2S] ferredoxin + 8 H+ <=> Dihydrolipoylprotein + [Fe-S] cluster scaffold protein + 2 Hydrogen sulfide + 4 Fe2+ + 2 L-Methionine + 2 5'-Deoxyadenosine + 2 Oxidized [2Fe-2S] ferredoxin (R12424, EC 2.8.1.8). Catalysed by lipoyl synthase: lipA (BLi03422).
3) Dihydrolipoylprotein => Enzyme N6-(dihydrolipoyl)lysine. Dihydrolipoylprotein + Lipoyl-carrier protein E2 <=> Glycine cleavage system H + Enzyme N6-(dihydrolipoyl)lysine (R12432, EC 2.3.1.204). Catalysed by lipoyl-[GcvH]:protein N-lipoyltransferase: lipL (BLi03988).

Heme biosynthesis, plants and bacteria, glutamate => heme (module M00121, partly present):
1) L-Glutamate => L-Glutamyl-tRNA(Glu). tRNA(Glu) + L-Glutamate + ATP <=> L-Glutamyl-tRNA(Glu) + Diphosphate + AMP (R05578, EC 6.1.1.24). Catalysed by nondiscriminating glutamyl-tRNA synthetase: gltX (BLi00110).
2) L-Glutamyl-tRNA(Glu) => (S)-4-Amino-5-oxopentanoate. Reaction R04109 (hemA), as in step 1 of module M00926.
3) (S)-4-Amino-5-oxopentanoate => 5-Aminolevulinate. Reaction R02272 (gsaB, hemL), as in step 2 of module M00926.
4) 5-Aminolevulinate => Porphobilinogen. Reaction R00036 (hemB), as in step 3 of module M00926.
5) Porphobilinogen => Hydroxymethylbilane. Reaction R00084 (hemC), as in step 4 of module M00926.
6) Hydroxymethylbilane => Uroporphyrinogen III. Reaction R03165 (yjjA, hemD, nasF), as in step 5 of module M00926.
7) Uroporphyrinogen III => Coproporphyrinogen III. Reaction R03197 (hemE), as in step 6 of module M00926.
8) Coproporphyrinogen III => Protoporphyrinogen IX. Coproporphyrinogen III + 2 S-Adenosyl-L-methionine <=> Protoporphyrinogen IX + 2 CO2 + 2 L-Methionine + 2 5'-Deoxyadenosine (R06895, EC 1.3.98.3). Catalysed by oxygen-independent coproporphyrinogen III oxidase: hemZ (BLi01061), hemN (BLi02742).
9) Protoporphyrinogen IX => Protoporphyrin. Protoporphyrinogen IX + 3 Oxygen <=> Protoporphyrin + 3 Hydrogen peroxide (R03222, EC 1.3.3.4). Catalysed by protoporphyrinogen/coproporphyrinogen III oxidase: hemY.
10) Protoporphyrin => Heme. Protoporphyrin + Fe2+ <=> Heme + 2 H+ (R00310, EC 4.98.1.1). Catalysed by protoporphyrin/coproporphyrin ferrochelatase: hemH1, hemH2.

Pimeloyl-ACP biosynthesis, BioC-BioH pathway, malonyl-ACP => pimeloyl-ACP (module M00572, partly present):
1) Malonyl-[acyl-carrier protein] => Malonyl-[acp] methyl ester. Reaction R09543. No gene is listed for this step.
2) Malonyl-[acp] methyl ester => 3-Ketoglutaryl-[acp] methyl ester. Malonyl-[acp] methyl ester + Malonyl-[acyl-carrier protein] <=> 3-Ketoglutaryl-[acp] methyl ester + CO2 + Acyl-carrier protein (R10115, EC 2.3.1.179). Catalysed by 3-oxoacyl-[acyl-carrier-protein] synthase II: fabF (BLi01222).
3) 3-Ketoglutaryl-[acp] methyl ester => 3-Hydroxyglutaryl-[acp] methyl ester. 3-Ketoglutaryl-[acp] methyl ester + NADPH + H+ <=> 3-Hydroxyglutaryl-[acp] methyl ester + NADP+ (R10116, EC 1.1.1.100). Catalysed by 3-oxoacyl-[acyl-carrier protein] reductase: yusR (BLi00319), fabG1 (BLi01605), fabG2 (BLi01812), ymfI (BLi01911), BLi02819, yvaG (BLi02826), ytkK (BLi03081), fabG3 (BLi03500).
4) 3-Hydroxyglutaryl-[acp] methyl ester => Enoylglutaryl-[acp] methyl ester. 3-Hydroxyglutaryl-[acp] methyl ester <=> Enoylglutaryl-[acp] methyl ester + H2O (R10117, EC 4.2.1.59). Catalysed by 3-hydroxyacyl-[acyl-carrier-protein] dehydratase: BLi00490, ywpB (BLi03873).
5) Enoylglutaryl-[acp] methyl ester => Glutaryl-[acp] methyl ester. Enoylglutaryl-[acp] methyl ester + NADPH + H+ <=> Glutaryl-[acp] methyl ester + NADP+ (R10118, EC 1.3.1.10). Catalysed by enoyl-[acyl-carrier protein] reductase I: fabI (BLi01266).
6) Glutaryl-[acp] methyl ester => 3-Ketopimeloyl-[acp] methyl ester. Glutaryl-[acp] methyl ester + Malonyl-[acyl-carrier protein] <=> 3-Ketopimeloyl-[acp] methyl ester + CO2 + Acyl-carrier protein (R10119, EC 2.3.1.179). Catalysed by 3-oxoacyl-[acyl-carrier-protein] synthase II: fabF.
7) 3-Ketopimeloyl-[acp] methyl ester => 3-Hydroxypimeloyl-[acp] methyl ester. 3-Ketopimeloyl-[acp] methyl ester + NADPH + H+ <=> 3-Hydroxypimeloyl-[acp] methyl ester + NADP+ (R10120, EC 1.1.1.100). Catalysed by 3-oxoacyl-[acyl-carrier protein] reductase: yusR, fabG1, fabG2, ymfI, BLi02819, yvaG, ytkK, fabG3.
8) 3-Hydroxypimeloyl-[acp] methyl ester => Enoylpimeloyl-[acp] methyl ester. 3-Hydroxypimeloyl-[acp] methyl ester <=> Enoylpimeloyl-[acp] methyl ester + H2O (R10121, EC 4.2.1.59). Catalysed by 3-hydroxyacyl-[acyl-carrier-protein] dehydratase: BLi00490, ywpB.
9) Enoylpimeloyl-[acp] methyl ester => Pimeloyl-[acyl-carrier protein] methyl ester. Enoylpimeloyl-[acp] methyl ester + NADPH + H+ <=> Pimeloyl-[acyl-carrier protein] methyl ester + NADP+ (R10122, EC 1.3.1.10). Catalysed by enoyl-[acyl-carrier protein] reductase I: fabI.
10) Pimeloyl-[acyl-carrier protein] methyl ester => Pimeloyl-[acyl-carrier protein]. Reaction R09725. No gene is listed for this step.

De novo pyrimidine biosynthesis, glutamine (+ PRPP) => UMP (module M00051, partly present):
1) L-Glutamine => Carbamoyl phosphate. 2 ATP + L-Glutamine + HCO3- + H2O <=> 2 ADP + Orthophosphate + L-Glutamate + Carbamoyl phosphate (R00575, EC 6.3.5.5). Catalysed by carbamoyl-phosphate synthase large subunit: carB (BLi01211), pyrAB (BLi01772); carbamoyl-phosphate synthase small subunit: carA (BLi01210), pyrAA (BLi01771).
2) Carbamoyl phosphate => N-Carbamoyl-L-aspartate. Carbamoyl phosphate + L-Aspartate <=> Orthophosphate + N-Carbamoyl-L-aspartate (R01397, EC 2.1.3.2). Catalysed by aspartate carbamoyltransferase catalytic subunit: pyrB (BLi01769).
3) N-Carbamoyl-L-aspartate => (S)-Dihydroorotate. (S)-Dihydroorotate + H2O <=> N-Carbamoyl-L-aspartate (R01993, EC 3.5.2.3). Catalysed by dihydroorotase: pyrC (BLi01770).
4) (S)-Dihydroorotate => Orotate. (S)-Dihydroorotate + NAD+ <=> Orotate + H+ + NADH (R01869, EC 1.3.1.14). Catalysed by dihydroorotate dehydrogenase electron transfer subunit: pyrK (BLi01773); dihydroorotate dehydrogenase (NAD+) catalytic subunit: pyrD (BLi01774).
5) Orotate + 5-Phospho-alpha-D-ribose 1-diphosphate => Orotidine 5'-phosphate. Orotidine 5'-phosphate + Diphosphate <=> Orotate + 5-Phospho-alpha-D-ribose 1-diphosphate (R01870, EC 2.4.2.10). Catalysed by orotate phosphoribosyltransferase: pyrE (BLi01776).
6) Orotidine 5'-phosphate => UMP. Orotidine 5'-phosphate <=> UMP + CO2 (R00965, EC 4.1.1.23). Catalysed by orotidine-5'-phosphate decarboxylase: pyrF (BLi01775).

Further reactions:
  4-Hydroxy-3-polyprenylbenzoate => 2-Polyprenylphenol. 2-Polyprenylphenol + CO2 <=> 4-Hydroxy-3-polyprenylbenzoate (R04985, EC 4.1.1.98). Catalysed by flavin prenyltransferase: bsdB (BLi00426).
  2-Methoxy-6-all-trans-polyprenyl-1,4-benzoquinol => 5-Methoxy-2-methyl-3-(all-trans-polyprenyl)benzene-1,4-diol. S-Adenosyl-L-methionine + 2-Methoxy-6-all-trans-polyprenyl-1,4-benzoquinol <=> S-Adenosyl-L-homocysteine + 5-Methoxy-2-methyl-3-(all-trans-polyprenyl)benzene-1,4-diol (R09737, EC 2.1.1.201). Catalysed by demethylmenaquinone methyltransferase / 2-methoxy-6-polyprenyl-1,4-benzoquinol methylase: menH.
  Cob(II)yrinate a,c diamide => Adenosyl cobyrinate a,c diamide. 2 ATP + 2 Cob(II)yrinate a,c diamide + [Reduced NADPH---hemoprotein reductase] <=> 2 Triphosphate + 2 Adenosyl cobyrinate a,c diamide + [Oxidized NADPH---hemoprotein reductase] (R12184, EC 2.5.1.17). Catalysed by cob(I)alamin adenosyltransferase: yvqK (BLi03499).
  D-Fructose 6-phosphate => D-Mannose 6-phosphate. D-Mannose 6-phosphate <=> D-Fructose 6-phosphate (R00772, EC 5.3.1.8). Catalysed by mannose-6-phosphate isomerase: manA (BLi02107), pmi (BLi03822).
  D-Glucose 1-phosphate => UDP-glucose. UTP + D-Glucose 1-phosphate <=> Diphosphate + UDP-glucose (R00289, EC 2.7.7.9). Catalysed by UTP--glucose-1-phosphate uridylyltransferase: yngB (BLi01281), gtaB (BLi03813).
  UDP-glucose => UDP-glucuronate. UDP-glucose + H2O + 2 NAD+ <=> UDP-glucuronate + 2 NADH + 2 H+ (R00286, EC 1.1.1.22). Catalysed by UDPglucose 6-dehydrogenase: tuaD (BLi03804).
  2-Oxo-3-hydroxy-4-phosphobutanoate <=> O-Phospho-4-hydroxy-L-threonine. O-Phospho-4-hydroxy-L-threonine + 2-Oxoglutarate <=> 2-Oxo-3-hydroxy-4-phosphobutanoate + L-Glutamate (R05085, EC 2.6.1.52). Catalysed by phosphoserine aminotransferase: serC (BLi01082).
  Thiamin monophosphate => Thiamine. Thiamin monophosphate + H2O <=> Thiamine + Orthophosphate (R02135, EC 3.1.3.1). Catalysed by alkaline phosphatase: phoB.
  Thiamine => Thiamin diphosphate. ATP + Thiamine <=> AMP + Thiamin diphosphate (R00619, EC 2.7.6.2). Catalysed by thiamine pyrophosphokinase: thiN (BLi01801).
  Pimelate => Pimeloyl-CoA. ATP + Pimelate + CoA <=> AMP + Diphosphate + Pimeloyl-CoA (R03209, EC 6.2.1.14). Catalysed by 6-carboxyhexanoate--CoA ligase: bioW (BLi00766).
  Phosphoenolpyruvate => (2R)-O-Phospho-3-sulfolactate. (2R)-O-Phospho-3-sulfolactate <=> Sulfite + Phosphoenolpyruvate (R07476, EC 4.4.1.19). Catalysed by phosphosulfolactate synthase: yitD (BLi02155).
  Long-chain acyl-[acyl-carrier protein] => Pimeloyl-[acyl-carrier protein]. Long-chain acyl-[acyl-carrier protein] + 2 Reduced flavodoxin + 3 Oxygen <=> Pimeloyl-[acyl-carrier protein] + n-Alkanal + 2 Oxidized flavodoxin + 3 H2O (R10123, EC 1.14.14.46). Catalysed by pimeloyl-[acyl-carrier protein] synthase: bioI (BLi00771).
  3-Aminopropanal => beta-Alanine. 3-Aminopropanal + NAD+ + H2O <=> beta-Alanine + NADH + H+ (R00904, EC 1.2.1.3). Catalysed by aldehyde dehydrogenase (NAD+): dhaS (BLi02249), ywdH (BLi04011).
  8-Amino-7-(carboxyamino)nonanoate => Dethiobiotin. 8-Amino-7-(carboxyamino)nonanoate + ATP <=> Dethiobiotin + ADP + Orthophosphate (R12934, EC 6.3.3.3). Catalysed by dethiobiotin synthetase: bioD.
  [Lipoyl-carrier protein E2]-N6-octanoyl-L-lysine => Enzyme N6-(dihydrolipoyl)lysine. [Lipoyl-carrier protein E2]-N6-octanoyl-L-lysine + [Fe-S] cluster scaffold protein carrying a [4Fe-4S]2+ cluster + 2 S-Adenosyl-L-methionine + 2 Reduced [2Fe-2S] ferredoxin + 8 H+ <=> Enzyme N6-(dihydrolipoyl)lysine + [Fe-S] cluster scaffold protein + 2 Hydrogen sulfide + 4 Fe2+ + 2 L-Methionine + 2 5'-Deoxyadenosine + 2 Oxidized [2Fe-2S] ferredoxin (R12423, EC 2.8.1.8). Catalysed by lipoyl synthase: lipA.
  Fe-coproporphyrin III => Heme. Fe-coproporphyrin III + 2 S-Adenosyl-L-methionine <=> Heme + 2 CO2 + 2 5'-Deoxyadenosine + 2 L-Methionine (R12002, EC 1.3.98.6). Catalysed by AdoMet-dependent heme synthase: BLi02077.
  D-Ribose 5-phosphate + D-Glyceraldehyde 3-phosphate + L-Glutamine => Pyridoxal phosphate. D-Ribose 5-phosphate + D-Glyceraldehyde 3-phosphate + L-Glutamine <=> Pyridoxal phosphate + L-Glutamate + 3 H2O + Orthophosphate (R10089, EC 4.3.3.6). Catalysed by pyridoxal 5'-phosphate synthase pdxS subunit: pdxS (BLi00016); pyridoxal 5'-phosphate synthase pdxT subunit: pdxT (BLi00017).
  4-Amino-4-deoxychorismate => 4-Aminobenzoate. 4-Amino-4-deoxychorismate <=> 4-Aminobenzoate + Pyruvate (R05553, EC 4.1.3.38). Catalysed by 4-amino-4-deoxychorismate lyase: pabC (BLi00092).
  Phylloquinone => Phylloquinol. Phylloquinone + NADH + H+ <=> Phylloquinol + NAD+ (R03816, EC 1.6.5.2). Catalysed by NAD(P)H dehydrogenase (quinone): BLi00867; NAD(P)H dehydrogenase (quinone): yhcB (BLi00966), wrbA (BLi02026); NAD(P)H dehydrogenase (quinone): BLi00243.
  Heme => Heme O. Heme + H2O + trans,trans-Farnesyl diphosphate <=> Heme O + Diphosphate (R07411, EC 2.5.1.141). Catalysed by heme o synthase: ctaB (BLi01705).
  Heme O => Heme A. Heme O + H2O + 2 Acceptor <=> Heme A + 2 Reduced acceptor (R07412, EC 1.17.99.9). Catalysed by heme a synthase: ctaA (BLi01704).
  GTP => 7,8-Dihydroneopterin 3'-triphosphate. GTP + H2O <=> 7,8-Dihydroneopterin 3'-triphosphate + Formate (R00424, EC 3.5.4.16). Catalysed by GTP cyclohydrolase IA: folE; GTP cyclohydrolase IB: folE2.
  7,8-Dihydroneopterin 3'-triphosphate => 6-Pyruvoyltetrahydropterin. 7,8-Dihydroneopterin 3'-triphosphate <=> 6-Pyruvoyltetrahydropterin + Triphosphate (R04286, EC 4.2.3.12). Catalysed by 6-pyruvoyltetrahydropterin/6-carboxytetrahydropterin synthase: queD (BLi01528).
  4-Methyl-5-(2-phosphooxyethyl)thiazole + 4-Amino-5-hydroxymethyl-2-methylpyrimidine diphosphate => Thiamin monophosphate. 4-Amino-5-hydroxymethyl-2-methylpyrimidine diphosphate + 4-Methyl-5-(2-phosphooxyethyl)thiazole <=> Diphosphate + Thiamin monophosphate (R03223, EC 2.5.1.3). Catalysed by thiamine-phosphate pyrophosphorylase: thiE.
  Menaquinone => Menaquinol. Menaquinone + H+ + NADH <=> Menaquinol + NAD+ (R02964, EC 1.6.5.2). Catalysed by NAD(P)H dehydrogenase (quinone): BLi00867; NAD(P)H dehydrogenase (quinone): yhcB, wrbA; NAD(P)H dehydrogenase (quinone): BLi00243.
  NAD+ => NADP+. ATP + NAD+ <=> ADP + NADP+ (R00104, EC 2.7.1.23). Catalysed by NAD+ kinase: ppnK1 (BLi01255), ppnK2 (BLi03093).
  Dihydrofolate <=> Folate. Dihydrofolate + NAD+ <=> Folate + NADH + H+ (R02235, EC 1.5.1.3). Catalysed by dihydrofolate reductase: dfrA.
  Folate => Tetrahydrofolate. Tetrahydrofolate + 2 NAD+ <=> Folate + 2 NADH + 2 H+ (R00937, EC 1.5.1.3). Catalysed by dihydrofolate reductase: dfrA.
  Tetrahydrofolate <=> THF-L-glutamate. ATP + Tetrahydrofolate + L-Glutamate <=> ADP + Orthophosphate + THF-L-glutamate (R00942, EC 6.3.2.17). Catalysed by dihydrofolate synthase / folylpolyglutamate synthase: folC.
  Folate => Tetrahydrofolate. Tetrahydrofolate + 2 NADP+ <=> Folate + 2 NADPH + 2 H+ (R00940, EC 1.5.1.3). Catalysed by dihydrofolate reductase: dfrA.
  Dihydrofolate <=> Folate. Dihydrofolate + NADP+ <=> Folate + NADPH + H+ (R02236, EC 1.5.1.3). Catalysed by dihydrofolate reductase: dfrA.
  Thiamine => 5-(2-Hydroxyethyl)-4-methylthiazole + 4-Amino-5-hydroxymethyl-2-methylpyrimidine. Thiamine + H2O <=> 4-Amino-5-hydroxymethyl-2-methylpyrimidine + 5-(2-Hydroxyethyl)-4-methylthiazole + H+ (R02133, EC 3.5.99.2). Catalysed by thiaminase (transcriptional activator TenA): tenA (BLi01259), BLi04205.
  4-Amino-5-hydroxymethyl-2-methylpyrimidine => 4-Amino-2-methyl-5-(phosphooxymethyl)pyrimidine. ATP + 4-Amino-5-hydroxymethyl-2-methylpyrimidine <=> ADP + 4-Amino-2-methyl-5-(phosphooxymethyl)pyrimidine (R03471, EC 2.7.1.49). Catalysed by hydroxymethylpyrimidine/phosphomethylpyrimidine kinase: thiD.
  5-(2-Hydroxyethyl)-4-methylthiazole => 4-Methyl-5-(2-phosphooxyethyl)thiazole. ATP + 5-(2-Hydroxyethyl)-4-methylthiazole <=> ADP + 4-Methyl-5-(2-phosphooxyethyl)thiazole (R04448, EC 2.7.1.50). Catalysed by hydroxyethylthiazole kinase: thiM (BLi04052).
  Enzyme N6-(dihydrolipoyl)lysine <=> Enzyme N6-(lipoyl)lysine. Enzyme N6-(dihydrolipoyl)lysine + NAD+ <=> Enzyme N6-(lipoyl)lysine + NADH + H+ (R07618, EC 1.8.1.4). Catalysed by dihydrolipoyl dehydrogenase: acoL (BLi00852), pdhD (BLi01677), lpdV (BLi02583).
  Pyridoxal <=> Pyridoxal phosphate. ATP + Pyridoxal <=> ADP + Pyridoxal phosphate (R00174, EC 2.7.1.35). Catalysed by pyridoxine kinase: pdxK (BLi04014).
  L-Methionine => S-Adenosyl-L-methionine. Orthophosphate + Diphosphate + S-Adenosyl-L-methionine <=> ATP + L-Methionine + H2O (R00177, EC 2.5.1.6). Catalysed by S-adenosylmethionine synthetase: metK (BLi03196).
  Nicotinate => Nicotinate D-ribonucleotide. Nicotinate D-ribonucleotide + Diphosphate + ADP + Orthophosphate <=> Nicotinate + 5-Phospho-alpha-D-ribose 1-diphosphate + ATP + H2O + H+ (R01724, EC 6.3.4.21). Catalysed by nicotinate phosphoribosyltransferase: pncB (BLi03363).
  Cob(I)alamin => Cobamide coenzyme. ATP + Cob(I)alamin <=> Triphosphate + Cobamide coenzyme (R01492, EC 2.5.1.17). Catalysed by cob(I)alamin adenosyltransferase: yvqK.
  Pyridoxine <=> Pyridoxine phosphate. ATP + Pyridoxine <=> ADP + Pyridoxine phosphate (R01909, EC 2.7.1.35). Catalysed by pyridoxine kinase: pdxK.
  L-Cysteine => [Enzyme]-S-sulfanylcysteine. [Enzyme]-cysteine + L-Cysteine <=> [Enzyme]-S-sulfanylcysteine + L-Alanine (R07460, EC 2.8.1.7). Catalysed by cysteine desulfurase: yrvO (BLi02876), nifS (BLi02915), nifZ (BLi03101).
  Octanoic acid => [Lipoyl-carrier protein E2]-N6-octanoyl-L-lysine. ATP + Octanoic acid + Lipoyl-carrier protein E2 <=> [Lipoyl-carrier protein E2]-N6-octanoyl-L-lysine + AMP + Diphosphate (R12429, EC 6.3.1.20). Catalysed by lipoate---protein ligase: lplJ (BLi01102).
  7,8-Dihydrobiopterin => Tetrahydrobiopterin. Tetrahydrobiopterin + NADP+ <=> 7,8-Dihydrobiopterin + NADPH + H+ (R11765, EC 1.5.1.3). Catalysed by dihydrofolate reductase: dfrA.
  THF-polyglutamate <=> THF-polyglutamate. ATP + THF-polyglutamate(n) + L-Glutamate <=> ADP + Orthophosphate + THF-polyglutamate(n+1) (R04241, EC 6.3.2.17). Catalysed by dihydrofolate synthase / folylpolyglutamate synthase: folC.

Modules complete in this genome:
  Riboflavin biosynthesis, plants and bacteria, GTP => riboflavin/FMN/FAD (M00125)
  Tetrahydrofolate biosynthesis, GTP => THF (M00126)
  Adenine ribonucleotide biosynthesis, IMP => ADP,ATP (M00049)
  Pyrimidine ribonucleotide biosynthesis, UMP => UDP/UTP,CDP/CTP (M00052)
  C1-unit interconversion, prokaryotes (M00140)
  NAD biosynthesis, aspartate => quinolinate => NAD (M00115)
  Menaquinone biosynthesis, chorismate (+ polyprenyl-PP) => menaquinol (M00116)
  Pantothenate biosynthesis, valine/L-aspartate => pantothenate (M00119)
  Coenzyme A biosynthesis, pantothenate => CoA (M00120)
  Biotin biosynthesis, pimeloyl-ACP/CoA => biotin (M00123)
  Biotin biosynthesis, BioI pathway, long-chain-acyl-ACP => pimeloyl-ACP => biotin (M00573)
  Biotin biosynthesis, BioW pathway, pimelate => pimeloyl-CoA => biotin (M00577)
  Siroheme biosynthesis, glutamyl-tRNA => siroheme (M00846)
  Lipoic acid biosynthesis, animals and bacteria, octanoyl-ACP => dihydrolipoyl-H => dihydrolipoyl-E2 (M00883)
  Molybdenum cofactor biosynthesis, GTP => molybdenum cofactor (M00880)
  Heme biosynthesis, bacteria, glutamyl-tRNA => coproporphyrin III => heme (M00926)
  Pyridoxal phosphate biosynthesis, R5P + glyceraldehyde-3P + glutamine => pyridoxal-P (M00916)
  Thiamine biosynthesis, prokaryotes, AIR (+ DXP/glycine) => TMP/TPP (M00895)
